Vitamin B6 metabolism - Blattabacterium sp. (Blatta orientalis)
KEGG pathway bbq00750
Organism: Blattabacterium sp. (Blatta orientalis) (Prokaryotes > Bacteria > Bacteroidota > Blattabacterium)
Projected from a reference pathway through KEGG orthologs, so not all of it need apply to this organism.
Class: Metabolism > Metabolism of cofactors and vitamins

Reactions
* 2-Oxo-3-hydroxy-4-phosphobutanoate <=> O-Phospho-4-hydroxy-L-threonine. O-Phospho-4-hydroxy-L-threonine + 2-Oxoglutarate <=> 2-Oxo-3-hydroxy-4-phosphobutanoate + L-Glutamate (R05085, EC 2.6.1.52). Catalysed by phosphoserine aminotransferase: BLBBOR_424.
* 3-Amino-2-oxopropyl phosphate => Pyridoxine phosphate. 3-Amino-2-oxopropyl phosphate + 1-Deoxy-D-xylulose 5-phosphate <=> Pyridoxine phosphate + Orthophosphate + 2 H2O (R05838, EC 2.6.99.2). Catalysed by pyridoxine 5-phosphate synthase: BLBBOR_018.
* Pyridoxine phosphate => Pyridoxal phosphate. Pyridoxine phosphate + Oxygen <=> Hydrogen peroxide + Pyridoxal phosphate (R00278, EC 1.4.3.5). Catalysed by pyridoxamine 5'-phosphate oxidase: BLBBOR_052.
* O-Phospho-4-hydroxy-L-threonine => 4-Hydroxy-L-threonine. O-Phospho-4-hydroxy-L-threonine + H2O <=> 4-Hydroxy-L-threonine + Orthophosphate (R05086, EC 4.2.3.1). Catalysed by threonine synthase: BLBBOR_496.
* Pyridoxine <=> Pyridoxal. Pyridoxine + Oxygen <=> Pyridoxal + Hydrogen peroxide (R01711, EC 1.4.3.5). Catalysed by pyridoxamine 5'-phosphate oxidase: BLBBOR_052.
* Pyridoxamine phosphate => Pyridoxal phosphate. Pyridoxamine phosphate + H2O + Oxygen <=> Pyridoxal phosphate + Ammonia + Hydrogen peroxide (R00277, EC 1.4.3.5). Catalysed by pyridoxamine 5'-phosphate oxidase: BLBBOR_052.
* Pyridoxamine <=> Pyridoxal. Pyridoxamine + H2O + Oxygen <=> Pyridoxal + Ammonia + Hydrogen peroxide (R01710, EC 1.4.3.5). Catalysed by pyridoxamine 5'-phosphate oxidase: BLBBOR_052.
